Glycolysis / Gluconeogenesis in Mycoplasma bovoculi M165 69
Subsystem of EMBL GEMs Mycoplasma bovoculi M165 69, a genome-scale metabolic model of Mycoplasma bovoculi M165 69. It holds 18 reactions and 18 genes.
The model file names no subsystems; reactions are grouped by the subsystem or pathway that their identifiers have in BiGG, VMH, KEGG or MetaCyc, so a group may be only a fragment of its pathway.

1. Enolase (ENO), EC 4.2.1.11
   D-Glycerate 2-phosphate <=> H2O + Phosphoenolpyruvate  (cytosol)
   Genes: WP_022935145.1

2. Pyruvate kinase (PYK), EC 2.7.1.40
   ADP + H+ + Phosphoenolpyruvate => ATP + Pyruvate  (cytosol)
   Genes: WP_025279589.1

3. L-lactate dehydrogenase (LDH_L), EC 1.1.1.27
   L-Lactate + Nicotinamide adenine dinucleotide <=> H+ + Nicotinamide adenine dinucleotide - reduced + Pyruvate  (cytosol)
   Genes: WP_022934988.1

4. Pyruvate dehydrogenase (PDH), EC 2.3.1.12
   Coenzyme A + Nicotinamide adenine dinucleotide + Pyruvate => Acetyl-CoA + CO2 + Nicotinamide adenine dinucleotide - reduced  (cytosol)
   Genes: (WP_022934789.1 and WP_022934790.1 and WP_022934791.1) or (WP_022934789.1 and WP_022934790.1 and WP_022934791.1 and WP_022934792.1)

5. Glucose 6 phosphate isomerase (G6PI3), EC 5.3.1.9
   Beta D glucose 6 phosphate <=> D-Fructose 6-phosphate  (cytosol)

6. Phosphofructokinase (PFK), EC 2.7.1.11
   ATP + D-Fructose 6-phosphate => ADP + D-Fructose 1,6-bisphosphate + H+  (cytosol)
   Genes: WP_022935004.1

7. Fructose-bisphosphate aldolase (FBA), EC 4.1.2.13
   D-Fructose 1,6-bisphosphate <=> Dihydroxyacetone phosphate + Glyceraldehyde 3-phosphate  (cytosol)
   Genes: WP_025279586.1

8. Triose-phosphate isomerase (TPI), EC 5.3.1.1
   Dihydroxyacetone phosphate <=> Glyceraldehyde 3-phosphate  (cytosol)
   Genes: WP_022934983.1

9. Glyceraldehyde-3-phosphate dehydrogenase (GAPD), EC 1.2.1.59
   Glyceraldehyde 3-phosphate + Nicotinamide adenine dinucleotide + Phosphate <=> 3-Phospho-D-glyceroyl phosphate + H+ + Nicotinamide adenine dinucleotide - reduced  (cytosol)
   Genes: WP_022935523.1

10. Phosphoglycerate kinase (PGK), EC 2.7.2.3
   3-Phospho-D-glycerate + ATP <=> 3-Phospho-D-glyceroyl phosphate + ADP  (cytosol)
   Genes: WP_022934983.1 or WP_022935614.1

11. Glucose-6-phosphate isomerase (PGI), EC 5.3.1.9
   D-Glucose 6-phosphate <=> D-Fructose 6-phosphate  (cytosol)
   Genes: WP_022935417.1

12. Glycine-cleavage complex (GCCc), EC 1.8.1.4
   Nicotinamide adenine dinucleotide + Dihydrolipolprotein => H+ + Nicotinamide adenine dinucleotide - reduced + Lipoylprotein  (cytosol)
   Genes: WP_022934789.1 or WP_022934867.1

13. Phosphoglycerate mutase (PGM), EC 5.4.2.12
   D-Glycerate 2-phosphate <=> 3-Phospho-D-glycerate  (cytosol)
   Genes: WP_022935425.1

14. Glucose-6-phosphate phosphatase (G6PP), EC 3.1.3.9
   D-Glucose 6-phosphate + H2O => D-Glucose + Phosphate  (cytosol)
   Genes: WP_022934877.1 or WP_022935512.1

15. Hexokinase (D-glucose:ATP) (HEX1), EC 2.7.1.2
   ATP + D-Glucose => ADP + D-Glucose 6-phosphate + H+  (cytosol)

16. Glycogen phosphorylase (GLCP)
   Glycogen + Phosphate => D-Glucose 1-phosphate  (cytosol)

17. Glucose-1-phosphate adenylyltransferase (GLGC), EC 2.7.7.27
   ATP + D-Glucose 1-phosphate + H+ => ADPglucose + Diphosphate  (cytosol)
   Genes: WP_022934639.1

18. Glycogen synthase (ADPGlc) (GLCS1), EC 2.4.1.21
   ADPglucose => ADP + Glycogen + H+  (cytosol)